EMBL GEMs Alloprevotella rava F0323: Mannan Metabolism
Organism: Alloprevotella rava F0323
3 reactions and 1 gene.
The model file names no subsystems; reactions are grouped by the subsystem or pathway that their identifiers have in BiGG, VMH, KEGG or MetaCyc, so a group may be only a fragment of its pathway.

1. Hydrolysis of galactomannan (extracellular)
   149 H2O + Galactomannan (n=600 repeat units mannose, alpha-1,4 man) => 150 Galactomannan(n=4 repeat units mannose, alpha-1,4 man)  (extracellular space)
   Genes: WP_009346571.1

2. Hydrolysis of galactomannan (extracellular)
   99 H2O + Galactomannan (n=600 repeat units mannose, alpha-1,4 man) => 100 Galactomannan(n=6 repeat units mannose, alpha-1,4 man)  (extracellular space)
   Genes: WP_009346571.1

3. Hydrolysis of galactomannan (extracellular)
   124 H2O + Galactomannan (n=600 repeat units mannose, alpha-1,4 man) => 75 Galactomannan(n=4 repeat units mannose, alpha-1,4 man) + 50 Galactomannan(n=6 repeat units mannose, alpha-1,4 man)  (extracellular space)
   Genes: WP_009346571.1